rosmarinic acid biosynthesis I in an organism or community that the file does not name
Subsystem of L_lactis_NZ9000 (DriesClose/Validation-PaRMMoSaHN), a genome-scale metabolic model of an organism or community that the file does not name. It holds 3 reactions and 4 genes.

reaction | equation | compartment | EC | gene rule | PMID
rxn00483_c0: L-Tryptophan:2-oxoglutarate aminotransferase | 2-Oxoglutarate + L-Tryptophan ⇌ L-Glutamate + Indolepyruvate | cytosol | 2.6.1.1, 2.6.1.57, 2.6.1.27 | KDHFCO_00365 or KDHFCO_00920 or KDHFCO_10455 | -
rxn01947_c0: 5-Hydroxy-L-tryptophan:2-oxoglutarate aminotransferase | 2-Oxoglutarate + 5-Hydroxy-L-tryptophan ⇌ L-Glutamate + 5-Hydroxyindolepyruvate | cytosol | 2.6.1.1, 2.6.1.57, 2.6.1.27 | KDHFCO_00365 or KDHFCO_00920 or KDHFCO_10455 | -
rxn01571_c0: Ferulate:CoA ligase (AMP-forming) | ATP + CoA + Ferulate → PPi + H+ + AMP + Feruloyl-CoA | cytosol | 6.2.1.34 | KDHFCO_09475 | -